ceramide degradation by alpha-oxidation in Brevundimonas naejangsanensis
Subsystem of Brevundimonas-naejangsanensis (paromita98/RECONSTRUCTION-OF-GENOME-SCALE-METABOLIC-MODEL), a genome-scale metabolic model of Brevundimonas naejangsanensis. It holds 57 reactions and 5 genes.

1. 2,5-dioxopentanoate:NADP+ 5-oxidoreductase, EC 1.2.1.26
   H2O + NADP + 2,5-Dioxopentanoate <-> 2 H+ + NADPH + 2-Oxoglutarate  (cytosol)
   Genes: NZ_CP032707_1_1326563_1327969 or NZ_CP032707_1_1634255_1632834 or NZ_CP032707_1_2027115_2025856
   KEGG R00264; MetaNetX MNXR106443

2. Formyl-CoA hydrolase, EC 3.1.2.10
   H2O + Formyl-CoA -> 2 H+ + CoA + Formate  (cytosol)
   KEGG R00521; MetaNetX MNXR99473

3. Acetaldehyde:NAD+ oxidoreductase, EC 1.2.1.5
   H2O + NAD + Acetaldehyde -> 2 H+ + NADH + Acetate  (cytosol)
   Genes: NZ_CP032707_1_1326563_1327969 or NZ_CP032707_1_1634255_1632834 or NZ_CP032707_1_2027295_2025856
   KEGG R00710; MetaNetX MNXR95749

4. 3-aminopropanal:NAD+ oxidoreductase, EC 1.2.1.5
   2 H+ + NADH + beta-Alanine <-> H2O + NAD + 3-Aminopropanal  (cytosol)
   Genes: NZ_CP032707_1_1326563_1327969 or NZ_CP032707_1_1634255_1632834 or NZ_CP032707_1_2027295_2025856
   KEGG R00904; MetaNetX MNXR95748

5. Butanoate:CoA ligase (AMP-forming), EC 6.2.1.3
   ATP + CoA + Butyrate -> PPi + H+ + AMP + Butyryl-CoA  (cytosol)
   KEGG R01176; MetaNetX MNXR106852

6. Palmitate:CoA ligase (AMP-forming), EC 6.2.1.3
   ATP + CoA + Palmitate -> PPi + H+ + AMP + Palmitoyl-CoA  (cytosol)
   KEGG R01280; MetaNetX MNXR99153

7. D-Glyceraldehyde:NAD+ oxidoreductase, EC 1.2.1.3, 1.1.1.70
   H2O + NAD + D-Glyceraldehyde -> 2 H+ + NADH + Glycerate  (cytosol)
   Genes: NZ_CP032707_1_1326563_1327969 or NZ_CP032707_1_1634255_1632834 or NZ_CP032707_1_2027295_2025856
   KEGG R01752; MetaNetX MNXR100310

8. 4-Aminobutyraldehyde:NAD+ oxidoreductase, EC 1.2.1.3, 1.1.1.70
   H2O + NADP + 4-Aminobutanal -> 2 H+ + NADPH + GABA  (cytosol)
   Genes: NZ_CP032707_1_1326563_1327969 or NZ_CP032707_1_1634255_1632834 or NZ_CP032707_1_2027295_2025856
   KEGG R01986; MetaNetX MNXR94991

9. 4-aminobutanal:NAD+ 1-oxidoreductase, EC 1.2.1.3, 1.1.1.70
   H2O + NAD + 4-Aminobutanal -> 2 H+ + NADH + GABA  (cytosol)
   Genes: NZ_CP032707_1_1326563_1327969 or NZ_CP032707_1_1634255_1632834 or NZ_CP032707_1_2027295_2025856
   KEGG R02549; MetaNetX MNXR95191

10. Indole-3-acetaldehyde:NAD+ oxidoreductase, EC 1.2.1.3, 1.1.1.70
   H2O + NAD + Indoleacetaldehyde <-> 2 H+ + NADH + Indoleacetate  (cytosol)
   Genes: NZ_CP032707_1_1326563_1327969 or NZ_CP032707_1_1634255_1632834 or NZ_CP032707_1_2027295_2025856
   KEGG R02678; MetaNetX MNXR95744

11. 2-Propyn-1-al:NAD+ oxidoreductase, EC 1.2.1.3, 1.1.1.70
   H2O + NAD + 2-Propyn-1-al <-> 2 H+ + NADH + Propynoate  (cytosol)
   Genes: NZ_CP032707_1_1326563_1327969 or NZ_CP032707_1_1634255_1632834 or NZ_CP032707_1_2027295_2025856
   KEGG R02940; MetaNetX MNXR107839

12. D-Glucuronolactone:NAD+ oxidoreductase, EC 1.2.1.3, 1.1.1.70
   2 H2O + NAD + Glucurone -> 3 H+ + NADH + D-Glucarate  (cytosol)
   Genes: NZ_CP032707_1_1326563_1327969 or NZ_CP032707_1_1634255_1632834 or NZ_CP032707_1_2027295_2025856
   KEGG R02957; MetaNetX MNXR95753

13. 4-Trimethylammoniobutanal:NAD+ 1-oxidoreductase, EC 1.2.1.47
   H2O + NAD + 4-Trimethylammoniobutanal <-> 2 H+ + NADH + gamma-butyrobetaine  (cytosol)
   Genes: NZ_CP032707_1_1326563_1327969 or NZ_CP032707_1_1634273_1632831 or NZ_CP032707_1_2027115_2025856
   KEGG R03283; MetaNetX MNXR108074

14. 3,4-Dihydroxyphenylacetaldehyde:NAD+ oxidoreductase, EC 1.2.1.29
   H2O + NAD + Protocatechuatealdehyde <-> 2 H+ + NADH + Homoprotocatechuate  (cytosol)
   Genes: NZ_CP032707_1_1326563_1327969 or NZ_CP032707_1_1634255_1632834 or NZ_CP032707_1_2027295_2025856
   KEGG R03300; MetaNetX MNXR94831

15. (S)-Methylmalonate semialdehyde:NAD+ oxidoreductase, EC 1.2.1.3, 1.1.1.70
   H2O + NAD + 3-Oxo-2-methylpropanoate <-> 2 H+ + NADH + Methylmalonate  (cytosol)
   Genes: NZ_CP032707_1_1326563_1327969 or NZ_CP032707_1_1634255_1632834 or NZ_CP032707_1_2027295_2025856

16. Imidazole acetaldehyde:NAD+ oxidoreductase, EC 1.2.1.3, 1.1.1.70
   H2O + NAD + Imidazole acetaldehyde <-> 2 H+ + NADH + 4-Imidazoleacetate  (cytosol)
   Genes: NZ_CP032707_1_1326563_1327969 or NZ_CP032707_1_1634255_1632834 or NZ_CP032707_1_2027295_2025856
   KEGG R04065; MetaNetX MNXR95745

17. 3alpha,7alpha-Dihydroxy-5beta-cholestan-26-al:NAD+ oxidoreductase, EC 1.2.1.3, 1.1.1.70
   H2O + NAD + 3alpha,7alpha-Dihydroxy-5beta-cholestan-26-al <-> 2 H+ + NADH + 3alpha,7alpha-Dihydroxy-5beta-cholestanate  (cytosol)
   Genes: NZ_CP032707_1_1326563_1327969 or NZ_CP032707_1_1634255_1632834 or NZ_CP032707_1_2027295_2025856
   KEGG R04506; MetaNetX MNXR108934

18. 3,4-Dihydroxymandelaldehyde:NAD+ oxidoreductase, EC 1.2.1.5
   H2O + NAD + 3,4-Dihydroxymandelaldehyde <-> 2 H+ + NADH + Dihydroxymandelic acid  (cytosol)
   Genes: NZ_CP032707_1_1326563_1327969 or NZ_CP032707_1_1634255_1632834 or NZ_CP032707_1_2027295_2025856
   KEGG R04882; MetaNetX MNXR109188

19. 3-Methoxy-4-hydroxyphenylglycolaldehyde:NAD+ oxidoreductase, EC 1.2.1.5
   H2O + NAD + 3-Methoxy-4-hydroxyphenylglycolaldehyde <-> 2 H+ + NADH + Vanillylmandelic acid  (cytosol)
   Genes: NZ_CP032707_1_1326563_1327969 or NZ_CP032707_1_1634255_1632834 or NZ_CP032707_1_2027295_2025856
   KEGG R04891; MetaNetX MNXR109196

20. 5-Hydroxyindoleacetaldehyde:NAD+ oxidoreductase, EC 1.2.1.3, 1.1.1.70
   H2O + NAD + 5-Hydroxyindoleacetaldehyde <-> 2 H+ + NADH + 5-Hydroxyindoleacetate  (cytosol)
   Genes: NZ_CP032707_1_1326563_1327969 or NZ_CP032707_1_1634255_1632834 or NZ_CP032707_1_2027295_2025856
   KEGG R04903; MetaNetX MNXR109205

21. N4-Acetylaminobutanal:NAD+ oxidoreductase, EC 1.2.1.3, 1.1.1.70
   H2O + NAD + N4-Acetylaminobutanal <-> 2 H+ + NADH + 4-Acetamidobutanoate  (cytosol)
   Genes: NZ_CP032707_1_1326563_1327969 or NZ_CP032707_1_1634255_1632834 or NZ_CP032707_1_2027295_2025856
   KEGG R05050; MetaNetX MNXR101805

22. Chloroacetaldehyde:NAD+ oxidoreductase, EC 1.2.1.3, 1.1.1.70
   H2O + NAD + 2-Chloroethanal <-> 2 H+ + NADH + Chloroacetic acid  (cytosol)
   Genes: NZ_CP032707_1_1326563_1327969 or NZ_CP032707_1_1634255_1632834 or NZ_CP032707_1_2027295_2025856
   KEGG R05286; MetaNetX MNXR109457

23. Aldehyde:NAD+ oxidoreductase, EC 1.2.1.3, 1.1.1.70
   H2O + NAD + Perillaldehyde <-> 2 H+ + NADH + Perillic acid  (cytosol)
   Genes: NZ_CP032707_1_1326563_1327969 or NZ_CP032707_1_1634255_1632834 or NZ_CP032707_1_2027295_2025856
   KEGG R06366; MetaNetX MNXR110183

24. FACOAL140(ISO), EC 6.2.1.3
   ATP + CoA + fa1 -> PPi + AMP + fa1coa  (cytosol)

25. FACOAL150(anteiso), EC 6.2.1.3
   ATP + CoA + fa4 -> PPi + AMP + fa4coa  (cytosol)

26. FACOAL150(ISO), EC 6.2.1.3
   ATP + CoA + fa3 -> PPi + AMP + fa3coa  (cytosol)

27. FACOAL160(ISO), EC 6.2.1.3
   ATP + CoA + fa6 -> PPi + AMP + fa6coa  (cytosol)

28. FACOAL170(anteiso), EC 6.2.1.3
   ATP + CoA + fa12 -> PPi + AMP + fa12coa  (cytosol)

29. FACOAL170(ISO), EC 6.2.1.3
   ATP + CoA + fa11 -> PPi + AMP + fa11coa  (cytosol)

30. acyl-coenzyme A ligase, EC 6.2.1.3
   ATP + CoA + Myristic acid -> PPi + H+ + AMP + Myristoyl-CoA  (cytosol)

31. fatty-acid-CoA ligase (decanoate transport via vectoral Co-A coupling), EC 6.2.1.3
   ATP [cytosol] + CoA [cytosol] + H+ [extracellular space] + Decanoate [extracellular space] -> PPi [cytosol] + 2 H+ [cytosol] + AMP [cytosol] + Decanoyl-CoA [cytosol]

32. fatty-acid-CoA ligase (dodecanoate transport via vectoral Co-A coupling), EC 6.2.1.3
   ATP [cytosol] + CoA [cytosol] + H+ [extracellular space] + ddca [extracellular space] -> PPi [cytosol] + 2 H+ [cytosol] + AMP [cytosol] + Lauroyl-CoA [cytosol]

33. fatty-acid-CoA ligase (tetradecanoate transport via vectoral Co-A coupling), EC 6.2.1.3
   ATP [cytosol] + CoA [cytosol] + H+ [extracellular space] + Myristic acid [extracellular space] -> PPi [cytosol] + 2 H+ [cytosol] + AMP [cytosol] + Myristoyl-CoA [cytosol]

34. fatty-acid-CoA ligase (tetradecenoate transport via vectoral Co-A coupling), EC 6.2.1.3
   ATP [cytosol] + CoA [cytosol] + H+ [extracellular space] + tetradecenoate [extracellular space] -> PPi [cytosol] + H+ [cytosol] + AMP [cytosol] + Tetradecenoyl-CoA [cytosol]

35. fatty-acid-CoA ligase (hexadecanoate transport via vectoral Co-A coupling), EC 6.2.1.3
   ATP [cytosol] + CoA [cytosol] + H+ [extracellular space] + Palmitate [extracellular space] -> PPi [cytosol] + 2 H+ [cytosol] + AMP [cytosol] + Palmitoyl-CoA [cytosol]

36. fatty-acid-CoA ligase (hexadecenoate transport via vectoral Co-A coupling), EC 6.2.1.3
   ATP [cytosol] + CoA [cytosol] + H+ [extracellular space] + hexadecenoate [extracellular space] -> PPi [cytosol] + H+ [cytosol] + AMP [cytosol] + Hexadecenoyl-CoA [cytosol]

37. fatty-acid-CoA ligase (octadecanoate transport via vectoral Co-A coupling), EC 6.2.1.3
   ATP [cytosol] + CoA [cytosol] + H+ [extracellular space] + ocdca [extracellular space] -> PPi [cytosol] + 2 H+ [cytosol] + AMP [cytosol] + strcoa [cytosol]

38. fatty-acid-CoA ligase (octadecenoate transport via vectoral Co-A coupling), EC 6.2.1.3
   ATP [cytosol] + CoA [cytosol] + H+ [extracellular space] + octadecenoate [extracellular space] -> PPi [cytosol] + H+ [cytosol] + AMP [cytosol] + Octadecenoyl-CoA [cytosol]

39. fatty-acid-CoA ligase (hexanoate transport via vectoral Co-A coupling), EC 6.2.1.3
   ATP [cytosol] + CoA [cytosol] + H+ [extracellular space] + Hexanoate [extracellular space] -> PPi [cytosol] + 2 H+ [cytosol] + AMP [cytosol] + Hexanoyl-CoA [cytosol]

40. fatty-acid-CoA ligase (octanoate transport via vectoral Co-A coupling), EC 6.2.1.3
   ATP [cytosol] + CoA [cytosol] + H+ [extracellular space] + octanoate [extracellular space] -> PPi [cytosol] + 2 H+ [cytosol] + AMP [cytosol] + Octanoyl-CoA [cytosol]

41. fatty-acid--CoA ligase (octadecynoate), EC 6.2.1.3
   ATP + CoA + octadecynoate -> PPi + AMP + Octadecynoyl-CoA  (cytosol)

42. acyl-coenzyme A ligase, EC 6.2.1.3
   ATP + CoA + ocdca -> PPi + H+ + AMP + strcoa  (cytosol)
   MetaNetX MNXR99164

43. acyl-coenzyme A ligase, EC 6.2.1.3
   ATP + CoA + ddca -> PPi + H+ + AMP + Lauroyl-CoA  (cytosol)
   MetaNetX MNXR120051

44. fatty-acid--CoA ligase (decanoate), peroxisomal, EC 6.2.1.3
   ATP + CoA + Decanoate -> PPi + H+ + AMP + Decanoyl-CoA  (cytosol)
   MetaNetX MNXR118203

45. 1-octanal dehydrogenase (NAD+), EC 1.2.1.3, 1.1.1.70
   H2O + NAD + octanal <-> 2 H+ + NADH + octanoate  (cytosol)
   Genes: NZ_CP032707_1_1326563_1327969 or NZ_CP032707_1_1634255_1632834 or NZ_CP032707_1_2027295_2025856
   MetaNetX MNXR95760

46. octanoyl-CoA ligase, EC 6.2.1.3
   ATP + CoA + octanoate -> PPi + H+ + AMP + Octanoyl-CoA  (cytosol)
   MetaNetX MNXR99205

47. fatty aldehyde dehydrogenase, EC 1.2.1.3, 1.1.1.70
   H2O + NAD + 1-Octanal <-> 2 H+ + NADH + octanoate  (cytosol)
   Genes: NZ_CP032707_1_1326563_1327969 or NZ_CP032707_1_1634255_1632834 or NZ_CP032707_1_2027295_2025856

48. fatty-acid--CoA ligase (Iso-C16:1), EC 6.2.1.3
   ATP + CoA + Fatty acid (Iso-C16:1) <-> PPi + H+ + AMP + Iso-C16:1 CoA  (cytosol)

49. fatty-acid--CoA ligase (anteiso-C17:1), EC 6.2.1.3
   ATP + CoA + Fatty acid (Anteiso-C17:1) <-> PPi + H+ + AMP + Anteiso-C17:1 CoA  (cytosol)

50. fatty-acid--CoA ligase (Iso-C17:1), EC 6.2.1.3
   ATP + CoA + Fatty acid (Iso-C17:1) <-> PPi + H+ + AMP + Iso-C17:1 CoA  (cytosol)

51. fatty-acid--CoA ligase (Iso-C14:0), EC 6.2.1.3
   ATP + CoA + fa1 -> PPi + AMP + Iso-C14:0 CoA  (cytosol)

52. fatty-acid--CoA ligase (anteiso-C15:0), EC 6.2.1.3
   ATP + CoA + fa4 -> PPi + AMP + Anteiso-C15:0 CoA  (cytosol)

53. fatty-acid--CoA ligase (Iso-C15:0), EC 6.2.1.3
   ATP + CoA + fa3 -> PPi + AMP + Iso-C15:0 CoA  (cytosol)

54. fatty-acid--CoA ligase (Iso-C16:0), EC 6.2.1.3
   ATP + CoA + fa6 -> PPi + AMP + Iso-C16:0 CoA  (cytosol)

55. fatty-acid--CoA ligase (Iso-C17:0), EC 6.2.1.3
   ATP + CoA + fa11 -> PPi + AMP + Iso-C17:0 CoA  (cytosol)

56. acyl coa transferase (c18:1(c9)), EC 6.2.1.3
   ATP + CoA + Oleate -> PPi + H+ + AMP + cis-octadec-9-enoyl-coa  (cytosol)
   MetaNetX MNXR122919

57. 3-Butyn-1-al:NAD+ oxidoreductase, EC 1.2.1.3, 1.1.1.70
   H2O + NAD + 3-Butyn-1-al <-> 2 H+ + NADH + 3-Butynoate  (cytosol)
   Genes: NZ_CP032707_1_1326563_1327969 or NZ_CP032707_1_1634255_1632834 or NZ_CP032707_1_2027295_2025856